One subsystem of Skeletal Muscle ['T3(81448)'] (ACabbia/tissueModels-distance), a genome-scale metabolic model of an organism or community that the file does not name: 439 reactions and 64 genes (part 3 of 3).
The model file names no subsystems; reactions are grouped by the subsystem or pathway that their identifiers have in BiGG, VMH, KEGG or MetaCyc, so a group may be only a fragment of its pathway.

307. isomerization(C12:2)x
   4 H+ + (3Z,6Z)-dodecadienoyl-CoA(4-) => 2,6-dodecadienoylcoa  (peroxisome)
   Genes: HGNC:14601 or HGNC:3247

308. fatty acid beta oxidation(C12:2-->C10:1)x
   2,6-dodecadienoylcoa + coenzyme A(4-) + H2O + NAD(1-) => acetyl-CoA(4-) + cis-dec-4-enoyl-CoA + H+ + NADH(2-)  (peroxisome)
   Genes: HGNC:3247 and HGNC:5213 and HGNC:82

309. RE1519
   cis-dec-4-enoyl-CoA + FAD => (2-trans,4-cis)-deca-2,4-dienoyl-CoA + FADH2(2-)  (peroxisome)

310. RE1516
   FAD + linoleoyl-CoA <=> trans,cis,cis-2,9,12-octadecatrienoyl-CoA + FADH2(2-)  (peroxisome)

311. RE1523
   trans,cis,cis-2,9,12-octadecatrienoyl-CoA + H2O <=> (3S)-3-hydroxylinoleoyl-CoA  (peroxisome)
   Genes: HGNC:3247

312. fatty acid beta oxidation(C10:1-->C10:2)x
   cis-dec-4-enoyl-CoA + dioxygen => (2-trans,4-cis)-deca-2,4-dienoyl-CoA + hydrogen peroxide  (peroxisome)
   Genes: HGNC:119

313. fatty acid beta oxidation(C14:3-->C12:3)x
   5,8,11-tetradecatrienoylcoa + coenzyme A(4-) + H2O + NAD(1-) + dioxygen => 3,6,9-dodecatrienoylcoa + acetyl-CoA(4-) + hydrogen peroxide + H+ + NADH(2-)  (peroxisome)
   Genes: HGNC:119 and HGNC:3247 and HGNC:5213 and HGNC:82

314. isomerization(C12:3)x
   3,6,9-dodecatrienoylcoa => 2,6,9-dodecatrienoylcoa  (peroxisome)
   Genes: HGNC:14601 or HGNC:3247

315. fatty acid beta oxidation(C14DC-->C12DC)x
   tetradecanedioylcoa + coenzyme A(4-) + H2O + NAD(1-) + dioxygen => acetyl-CoA(4-) + dodecanedioylcoa + hydrogen peroxide + H+ + NADH(2-)  (peroxisome)
   Genes: HGNC:119 and HGNC:3247 and HGNC:5213 and HGNC:82

316. fatty acid beta xoidation(C16:1-->C14:1)x
   coenzyme A(4-) + H2O + 7-hexadecenoylcoa + NAD(1-) + dioxygen => acetyl-CoA(4-) + hydrogen peroxide + H+ + NADH(2-) + 5-tetradecenoylcoa  (peroxisome)
   Genes: HGNC:119 and HGNC:3247 and HGNC:5213 and HGNC:82

317. fatty acid beta oxidation(C16:3-->C14:2)x
   2,7,10-hexadecatrienoylcoa + coenzyme A(4-) + H2O + NAD(1-) => acetyl-CoA(4-) + H+ + NADH(2-) + (3E,5Z)-tetradecadienoyl-CoA(4-)  (peroxisome)
   Genes: HGNC:3247 and HGNC:5213 and HGNC:82

318. fatty acid beta oxidation(C16:4-->C14:3)x
   2,7,10,13-hexadecatetraenoylcoa + coenzyme A(4-) + H2O + NAD(1-) => 5,8,11-tetradecatrienoylcoa + acetyl-CoA(4-) + H+ + NADH(2-)  (peroxisome)
   Genes: HGNC:3247 and HGNC:5213 and HGNC:82

319. fatty acid beta oxidation(C16DC-->C14DC)x
   coenzyme A(4-) + H2O + hexadecanedioylcoa + NAD(1-) + dioxygen => acetyl-CoA(4-) + tetradecanedioylcoa + hydrogen peroxide + H+ + NADH(2-)  (peroxisome)
   Genes: HGNC:119 and HGNC:3247 and HGNC:5213 and HGNC:82

320. fatty acid beta xoidation(C18:1-->C16:1)x
   coenzyme A(4-) + H2O + NAD(1-) + dioxygen + oleoyl-CoA(4-) => acetyl-CoA(4-) + hydrogen peroxide + H+ + 7-hexadecenoylcoa + NADH(2-)  (peroxisome)
   Genes: HGNC:119 and HGNC:3247 and HGNC:5213 and HGNC:82

321. fatty acid beta oxidation(C18:4-->C16:3)x
   2,6,9,12-octadecatetraenoylcoa + coenzyme A(4-) + H2O + NAD(1-) => 4,7,10-hexadecatrienoylcoa + acetyl-CoA(4-) + H+ + NADH(2-)  (peroxisome)
   Genes: HGNC:3247 and HGNC:5213 and HGNC:82

322. fatty acid beta oxidation(C16:3-->C16:4)x
   4,7,10-hexadecatrienoylcoa + dioxygen => hydrogen peroxide + 2,4,7,10-hexadecatetraenoylcoa  (peroxisome)
   Genes: HGNC:119

323. fatty acid beta oxidation(C16:4-->C16:3)x
   H+ + 2,4,7,10-hexadecatetraenoylcoa + NADPH(4-) => 3,7,10-hexadecatrienoylcoa + NADP(3-)  (peroxisome)
   Genes: HGNC:2754

324. isomerization(C16:3)x
   3,7,10-hexadecatrienoylcoa => 2,7,10-hexadecatrienoylcoa  (peroxisome)
   Genes: HGNC:14601 or HGNC:3247

325. fatty acid beta oxidation(C18:4-->C16:4)x
   coenzyme A(4-) + H2O + NAD(1-) + dioxygen + (6Z,9Z,12Z,15Z)-octadecatetraenoyl-CoA(4-) => 4,7,10,13-hexadecatetraenoylcoa + acetyl-CoA(4-) + hydrogen peroxide + H+ + NADH(2-)  (peroxisome)
   Genes: HGNC:119 and HGNC:3247 and HGNC:5213 and HGNC:82

326. fatty acid beta oxidation(C16:4-->C16:5)x
   4,7,10,13-hexadecatetraenoylcoa + dioxygen => hydrogen peroxide + 2,4,7,10,13-hexadecapentaenoylcoa  (peroxisome)
   Genes: HGNC:119

327. fatty acid beta oxidation(C16:5-->C16:4)x
   H+ + 2,4,7,10,13-hexadecapentaenoylcoa + NADPH(4-) => 3,7,10,13-hexadecatetraenoylcoa + NADP(3-)  (peroxisome)
   Genes: HGNC:2754

328. isomerization(C16:4)x
   3,7,10,13-hexadecatetraenoylcoa => 2,7,10,13-hexadecatetraenoylcoa  (peroxisome)
   Genes: HGNC:14601 or HGNC:3247

329. fatty acid beta xoidation(C20:1-->C18:1)x
   coenzyme A(4-) + 11-eicosenoylcoa + H2O + NAD(1-) + dioxygen => acetyl-CoA(4-) + hydrogen peroxide + H+ + NADH(2-) + oleoyl-CoA(4-)  (peroxisome)
   Genes: HGNC:119 and HGNC:3247 and HGNC:5213 and HGNC:82

330. fatty acid beta oxidation(C20:5-->C18:4)x
   coenzyme A(4-) + 2,5,8,11,14-eicosapentaenoylcoa + H2O + NAD(1-) => 3,6,9,12-octadecatetraenoylcoa + acetyl-CoA(4-) + H+ + NADH(2-)  (peroxisome)
   Genes: HGNC:3247 and HGNC:5213 and HGNC:82

331. isomerization(C18:4)x
   3,6,9,12-octadecatetraenoylcoa => 2,6,9,12-octadecatetraenoylcoa  (peroxisome)
   Genes: HGNC:14601 or HGNC:3247

332. fatty acid beta oxidation(C22:1-->C20:1)x
   coenzyme A(4-) + 13-docosenoylcoa + H2O + NAD(1-) + dioxygen => acetyl-CoA(4-) + 11-eicosenoylcoa + hydrogen peroxide + H+ + NADH(2-)  (peroxisome)
   Genes: HGNC:119 and HGNC:3247 and HGNC:5213 and HGNC:82

333. fatty acid beta oxidation(C22:5-->C20:4)x
   2,7,10,13,16-docosapentenoylcoa + coenzyme A(4-) + H2O + NAD(1-) => acetyl-CoA(4-) + 5,8,11,14-eicosatetraenoylcoa + H+ + NADH(2-)  (peroxisome)
   Genes: HGNC:3247 and HGNC:5213 and HGNC:82

334. fatty acid beta oxidation(C20:4-->C20:5)x
   5,8,11,14-eicosatetraenoylcoa + dioxygen => 2,5,8,11,14-eicosapentaenoylcoa + hydrogen peroxide  (peroxisome)
   Genes: HGNC:119

335. fatty acid beta oxidation(C24:1-->C22:1)x
   coenzyme A(4-) + H2O + NAD(1-) + (15Z)-tetracosenoyl-CoA(4-) + dioxygen => acetyl-CoA(4-) + 13-docosenoylcoa + hydrogen peroxide + H+ + NADH(2-)  (peroxisome)
   Genes: (HGNC:10606 and HGNC:119 and HGNC:5213) or (HGNC:119 and HGNC:5213 and HGNC:82)

336. Fatty acid beta oxidation(C24-->C22)x
   coenzyme A(4-) + H2O + NAD(1-) + dioxygen + tetracosanoyl-CoA(4-) => acetyl-CoA(4-) + behenoyl-CoA(4-) + hydrogen peroxide + H+ + NADH(2-)  (peroxisome)
   Genes: HGNC:119 and HGNC:3247 and HGNC:5213 and HGNC:82

337. Beta oxidation of long chain fatty acid
   coenzyme A(4-) + behenoyl-CoA(4-) + H2O + NAD(1-) + dioxygen => acetyl-CoA(4-) + icosanoyl-CoA + hydrogen peroxide + H+ + NADH(2-)  (peroxisome)
   Genes: (HGNC:10606 and HGNC:119 and (HGNC:3247 or HGNC:5213)) or (HGNC:119 and (HGNC:3247 or HGNC:5213) and HGNC:82)

338. production of suberyl carnitine
   (R)-carnitine + suberylcoa <=> suberyl carnitine + coenzyme A(4-)  (peroxisome)
   Genes: HGNC:2366

339. Beta oxidation of long chain fatty acid
   cis-dec-4-enoyl-CoA + coenzyme A(4-) + H2O + NAD(1-) + NADPH(4-) + dioxygen => acetyl-CoA(4-) + hydrogen peroxide + NADH(2-) + NADP(3-) + octanoyl-CoA(4-)  (peroxisome)
   Genes: (HGNC:10606 and HGNC:119 and HGNC:2754 and (HGNC:3247 or HGNC:5213)) or (HGNC:119 and HGNC:2754 and (HGNC:3247 or HGNC:5213) and HGNC:82)

340. Beta oxidation of long chain fatty acid
   coenzyme A(4-) + lauroyl-CoA(4-) + H2O + NAD(1-) + dioxygen => acetyl-CoA(4-) + decanoyl-CoA(4-) + hydrogen peroxide + H+ + NADH(2-)  (peroxisome)
   Genes: (HGNC:10606 and HGNC:119 and (HGNC:3247 or HGNC:5213)) or (HGNC:119 and (HGNC:3247 or HGNC:5213) and HGNC:82)

341. Beta oxidation of long chain fatty acid
   C12:2 fatty acyl-coa, derived from C18:3 + coenzyme A(4-) + H2O + NAD(1-) => acetyl-CoA(4-) + cis-dec-4-enoyl-CoA + H+ + NADH(2-)  (peroxisome)
   Genes: (HGNC:10606 and (HGNC:3247 or HGNC:5213)) or ((HGNC:3247 or HGNC:5213) and HGNC:82)

342. Beta oxidation of long chain fatty acid
   coenzyme A(4-) + H2O + NAD(1-) + dioxygen + myristoyl-CoA(4-) => acetyl-CoA(4-) + lauroyl-CoA(4-) + hydrogen peroxide + H+ + NADH(2-)  (peroxisome)
   Genes: (HGNC:10606 and HGNC:119 and (HGNC:3247 or HGNC:5213)) or (HGNC:119 and (HGNC:3247 or HGNC:5213) and HGNC:82)

343. Beta oxidation of long chain fatty acid
   C14:2 fatty acyl-coa, derived from C18:3 + coenzyme A(4-) + H2O + NAD(1-) + dioxygen => acetyl-CoA(4-) + C12:2 fatty acyl-coa, derived from C18:3 + hydrogen peroxide + H+ + NADH(2-)  (peroxisome)
   Genes: (HGNC:10606 and HGNC:119 and (HGNC:3247 or HGNC:5213)) or (HGNC:119 and (HGNC:3247 or HGNC:5213) and HGNC:82)

344. Beta oxidation of long chain fatty acid
   coenzyme A(4-) + H2O + NAD(1-) + dioxygen + palmitoyl-CoA(4-) => acetyl-CoA(4-) + hydrogen peroxide + H+ + NADH(2-) + myristoyl-CoA(4-)  (peroxisome)
   Genes: (HGNC:10606 and HGNC:119 and (HGNC:3247 or HGNC:5213)) or (HGNC:119 and (HGNC:3247 or HGNC:5213) and HGNC:82)

345. EC:1.3.3.6
   dioxygen + myristoyl-CoA(4-) => hydrogen peroxide + trans-tetradec-2-enoyl-CoA(4-)  (peroxisome)
   Genes: HGNC:119 or HGNC:121

346. (S)-3-Hydroxytetradecanoyl-CoA hydro-lyase Fatty acid elongation in mitochondria / Fatty acid metabolism EC:4.2.1.17
   H2O + trans-tetradec-2-enoyl-CoA(4-) => (S)-3-hydroxytetradecanoyl-CoA(4-)  (peroxisome)
   Genes: HGNC:3151 and HGNC:3247 and HGNC:4801

347. Beta oxidation of long chain fatty acid
   C16:3 fatty acyl-coa, derived from C18:3 + coenzyme A(4-) + H2O + NAD(1-) + NADPH(4-) + dioxygen => acetyl-CoA(4-) + C14:2 fatty acyl-coa, derived from C18:3 + hydrogen peroxide + NADH(2-) + NADP(3-)  (peroxisome)
   Genes: (HGNC:10606 and HGNC:119 and HGNC:2754 and (HGNC:3247 or HGNC:5213)) or (HGNC:119 and HGNC:2754 and (HGNC:3247 or HGNC:5213) and HGNC:82)

348. Beta oxidation of long chain fatty acid
   coenzyme A(4-) + H2O + gamma-linolenoyl-CoA(4-) + NAD(1-) + dioxygen => acetyl-CoA(4-) + C16:3 fatty acyl-coa, derived from C18:3 + hydrogen peroxide + H+ + NADH(2-)  (peroxisome)
   Genes: (HGNC:10606 and HGNC:119 and (HGNC:3247 or HGNC:5213)) or (HGNC:119 and (HGNC:3247 or HGNC:5213) and HGNC:82)

349. Beta oxidation of long chain fatty acid
   C18:4 fatty acyl-coa + coenzyme A(4-) + H2O + NAD(1-) => acetyl-CoA(4-) + C16:3 fatty acyl-coa, derived from C18:3 + H+ + NADH(2-)  (peroxisome)
   Genes: (HGNC:10606 and (HGNC:3247 or HGNC:5213)) or ((HGNC:3247 or HGNC:5213) and HGNC:82)

350. Beta oxidation of fatty acid
   coenzyme A(4-) + H2O + NAD(1-) + dioxygen + (6Z,9Z,12Z,15Z)-octadecatetraenoyl-CoA(4-) => acetyl-CoA(4-) + C16:4 fatty acyl-coa, derived from C18:4 + hydrogen peroxide + H+ + NADH(2-)  (peroxisome)
   Genes: (HGNC:10606 and HGNC:119 and (HGNC:3247 or HGNC:5213)) or (HGNC:119 and (HGNC:3247 or HGNC:5213) and HGNC:82)

351. Beta oxidation of fatty acid
   C18:5 fatty acyl-coa, derived from C20:5 + coenzyme A(4-) + H2O + NAD(1-) => acetyl-CoA(4-) + C16:4 fatty acyl-coa, derived from C18:4 + H+ + NADH(2-)  (peroxisome)
   Genes: (HGNC:10606 and (HGNC:3247 or HGNC:5213)) or ((HGNC:3247 or HGNC:5213) and HGNC:82)

352. Beta oxidation of long chain fatty acid
   (11Z)-eicosenoyl-CoA(4-) + coenzyme A(4-) + H2O + NAD(1-) + dioxygen => acetyl-CoA(4-) + hydrogen peroxide + H+ + NADH(2-) + oleoyl-CoA(4-)  (peroxisome)
   Genes: (HGNC:10606 and HGNC:119 and (HGNC:3247 or HGNC:5213)) or (HGNC:119 and (HGNC:3247 or HGNC:5213) and HGNC:82)

353. Beta oxidation of long chain fatty acid
   arachidonoyl-CoA(4-) + coenzyme A(4-) + H2O + NAD(1-) + dioxygen => acetyl-CoA(4-) + C18:4 fatty acyl-coa + hydrogen peroxide + H+ + NADH(2-)  (peroxisome)
   Genes: (HGNC:10606 and HGNC:119 and (HGNC:3247 or HGNC:5213)) or (HGNC:119 and (HGNC:3247 or HGNC:5213) and HGNC:82)

354. Beta oxidation of long chain fatty acid
   erucoyl-CoA(4-) + coenzyme A(4-) + H2O + NAD(1-) + dioxygen => acetyl-CoA(4-) + (11Z)-eicosenoyl-CoA(4-) + hydrogen peroxide + H+ + NADH(2-)  (peroxisome)
   Genes: (HGNC:10606 and HGNC:119 and (HGNC:3247 or HGNC:5213)) or (HGNC:119 and (HGNC:3247 or HGNC:5213) and HGNC:82)

355. Beta oxidation of long chain fatty acid
   coenzyme A(4-) + docosa-4,7,10,13,16-pentaenoyl coenzyme A + H2O + NAD(1-) + NADPH(4-) + dioxygen => acetyl-CoA(4-) + arachidonoyl-CoA(4-) + hydrogen peroxide + NADH(2-) + NADP(3-)  (peroxisome)
   Genes: (HGNC:10606 and HGNC:119 and HGNC:2754 and (HGNC:3247 or HGNC:5213)) or (HGNC:119 and HGNC:2754 and (HGNC:3247 or HGNC:5213) and HGNC:82)

356. RE2985
   arachidonoyl-CoA(4-) + dioxygen => 2-trans-cis,cis,cis,cis-4,8,11,14-eicosapentaenoyl-CoA + hydrogen peroxide  (peroxisome)
   Genes: HGNC:119 or HGNC:120 or HGNC:121

357. Beta oxidation of long chain fatty acid
   coenzyme A(4-) + H2O + NAD(1-) + (15Z)-tetracosenoyl-CoA(4-) + dioxygen => acetyl-CoA(4-) + erucoyl-CoA(4-) + hydrogen peroxide + H+ + NADH(2-)  (peroxisome)
   Genes: (HGNC:10606 and HGNC:119 and (HGNC:3247 or HGNC:5213)) or (HGNC:119 and (HGNC:3247 or HGNC:5213) and HGNC:82)

358. thioesterification of succinyl coa for release into cytosol, EC 3.1.2.3
   H2O + succinyl-CoA(5-) => coenzyme A(4-) + H+ + succinate(2-)  (peroxisome)
   Genes: HGNC:15919 or HGNC:19748

359. fatty acid beta oxidation(C22:6-->C22:5)x
   2,4,7,10,13,16-docosahexenoylcoa + H+ + NADPH(4-) => 3,7,10,13,16-docosapentenoylcoa + NADP(3-)  (peroxisome)
   Genes: HGNC:2754

360. isomerization(C22:5)x
   3,7,10,13,16-docosapentenoylcoa => 2,7,10,13,16-docosapentenoylcoa  (peroxisome)
   Genes: HGNC:14601 or HGNC:3247

361. RE2997
   gamma-linolenoyl-CoA(4-) + dioxygen => 2E,6Z,9Z,12Z-octadecatetraenoyl-CoA + hydrogen peroxide  (peroxisome)
   Genes: HGNC:119 or HGNC:120 or HGNC:121

362. RE2990
   2E,6Z,9Z,12Z-octadecatetraenoyl-CoA + H2O <=> 3(S)-hydroxy-6Z,9Z,12Z-octadecatrienoyl-CoA  (peroxisome)
   Genes: HGNC:3247

363. RE2624
   3alpha,7alpha,12alpha-trihydroxy-5beta-cholestan-26-oyl-CoA <=> (25R)-3alpha,7alpha,12alpha-trihydroxy-5beta-cholestan-26-oyl-CoA(4-) + 4 H+  (peroxisome)
   Genes: HGNC:451

364. RE2986
   trans-2-cis,cis,cis-8,11,14-eicosatetraenoyl-CoA + H2O <=> 3(S)-hydroxy-dihomo-gama-linolenoyl-CoA  (peroxisome)
   Genes: HGNC:3247

365. RE3004
   trans-2-cis-8-tetradecadienoyl-CoA + H2O <=> (3S)-3-hydroxy-cis-8-tetradecenoyl-CoA  (mitochondrion)
   Genes: HGNC:3151 or HGNC:3247 or HGNC:4801 or HGNC:4803

366. RE3192
   4(R),8-dimethyl-trans-2-nonenoyl-CoA + H2O <=> 3(S)-hydroxy-4(R),8-dimethyl-nonanoyl-CoA  (mitochondrion)
   Genes: HGNC:3151 or HGNC:3247 or HGNC:4801 or HGNC:4803

367. RE3247
   3alpha,7alpha,12alpha-trihydroxy-5beta-cholestan-26-oyl-CoA + dioxygen => 3alpha,7alpha,12alpha-trihydroxy-5beta-cholest-24-en-26-oyl-CoA + hydrogen peroxide + 4 H+  (peroxisome)
   Genes: HGNC:119 or HGNC:120 or HGNC:121

368. production of propionylcarnitine
   (R)-carnitine + propionyl-CoA(4-) => coenzyme A(4-) + O-propanoylcarnitine  (cytoplasm)
   Genes: HGNC:18540 or HGNC:2328 or HGNC:2329

369. fatty acid alpha oxidation(2-Hydroxyphytanoyl-CoA)(nad)x
   H2O + NAD(1-) + 2-hydroxyphytanoyl-CoA(4-) => formyl-CoA(4-) + 2 H+ + NADH(2-) + pristanic acid  (peroxisome)
   Genes: HGNC:17856 and HGNC:403

370. fatty acid beta oxidation(C18:2-->C18:2OH)m
   FAD + H2O + linoleoyl-CoA => 3-hydroxyoctadecadienoylcoa + FADH2(2-)  (mitochondrion)
   Genes: HGNC:4801 and HGNC:92

371. transport of 3-hydroxyoctadecadienoyl coa from mitochondria into cytosol
   3-hydroxyoctadecadienoylcoa [mitochondrion] <=> 3-hydroxyoctadecadienoylcoa [cytoplasm]
   Genes: HGNC:2690

372. fatty acid beta oxidation(C22:5-->C22:6)m
   docosa-4,7,10,13,16-pentaenoyl coenzyme A + FAD => 2,4,7,10,13,16-docosahexenoylcoa + FADH2(2-)  (mitochondrion)
   Genes: HGNC:92

373. fatty acid beta oxidation(C22:6-->C22:5)m
   2,4,7,10,13,16-docosahexenoylcoa + H+ + NADPH(4-) => 3,7,10,13,16-docosapentenoylcoa + NADP(3-)  (mitochondrion)
   Genes: HGNC:2753

374. isomerization(C22:5)m
   3,7,10,13,16-docosapentenoylcoa => 2,7,10,13,16-docosapentenoylcoa  (mitochondrion)
   Genes: HGNC:2703

375. fatty acid beta oxidation(C22:5-->C22:6)x
   docosa-4,7,10,13,16-pentaenoyl coenzyme A + dioxygen => 2,4,7,10,13,16-docosahexenoylcoa + hydrogen peroxide  (peroxisome)
   Genes: HGNC:119

376. fatty acid beta oxidation(C22:6-->C22:7)m
   docosahexaenoyl-CoA(4-) + FAD => 2,4,7,10,13,16,19-docosaheptenoylcoa + FADH2(2-)  (mitochondrion)
   Genes: HGNC:92

377. fatty acid beta oxidation(C22:7-->C22:6)m
   2,4,7,10,13,16,19-docosaheptenoylcoa + H+ + NADPH(4-) => 3,7,10,13,16,19-docosahexenoylcoa + NADP(3-)  (mitochondrion)
   Genes: HGNC:2753

378. isomerization(C22:6)m
   3,7,10,13,16,19-docosahexenoylcoa => 2,7,10,13,16,19-docosahexenoylcoa  (mitochondrion)
   Genes: HGNC:2703

379. fatty acid beta oxidation(C22:6-->C20:5)m
   2,7,10,13,16,19-docosahexenoylcoa + coenzyme A(4-) + H2O + NAD(1-) => acetyl-CoA(4-) + H+ + NADH(2-) + (5Z,8Z,11Z,14Z,17Z)-icosapentaenoyl-CoA(4-)  (mitochondrion)
   Genes: HGNC:4801 and HGNC:4803 and HGNC:92

380. fatty acid beta oxidation(C5-->C5OH)m
   3-methylbut-2-enoyl-CoA(4-) + H2O + 4 H+ => 3-hydroxyisovaleryl-CoA  (mitochondrion)

381. transport of 3-hydroxyisovalerylcoa from mitochondria into the cytosol
   3-hydroxyisovaleryl-CoA [mitochondrion] <=> 3-hydroxyisovaleryl-CoA [cytoplasm]
   Genes: HGNC:2690

382. fatty acid omega oxidation(w-OHC16-->C16DC)c
   H2O + 2 NAD(1-) + 16-hydroxypalmitate => H+ + hexadecanedioic acid + 2 NADH(2-)  (cytoplasm)
   Genes: HGNC:253 and HGNC:403

383. transport of 2-methylcrotonoyl-CoA into cytosol
   2-methylcrotonoyl-CoA(4-) [mitochondrion] <=> 2-methylcrotonoyl-CoA(4-) [cytoplasm]
   Genes: HGNC:2690

384. transport of (R)-3-hydroxybutanoyl-CoA into cytosol
   (R)-3-hydroxybutanoyl-CoA(4-) [mitochondrion] <=> (R)-3-hydroxybutanoyl-CoA(4-) [cytoplasm]
   Genes: HGNC:2690

385. transport of Decanoate (n-C10:0) into the cell by diffusion
   decanoate [extracellular space] <=> decanoate [cytoplasm]
   Genes: HGNC:10996

386. transport of Decanoate (n-C10:0) into the E.R. by diffusion
   decanoate [cytoplasm] <=> decanoate [endoplasmic reticulum]

387. fatty acid omega oxidation(MC10-->w-OHMC10)er
   decanoate + H+ + NADPH(4-) + dioxygen => H2O + NADP(3-) + w-hydroxydecanoicacid  (endoplasmic reticulum)
   Genes: HGNC:2645 and HGNC:2646

388. transport of w-hydroxydecanoic acid by diffusion
   w-hydroxydecanoicacid [endoplasmic reticulum] <=> w-hydroxydecanoicacid [cytoplasm]

389. fatty acid omega oxidation(w-OHMC10-->DC10)c
   H2O + 2 NAD(1-) + w-hydroxydecanoicacid => 3 H+ + 2 NADH(2-) + sebacic acid  (cytoplasm)
   Genes: HGNC:253 and HGNC:403

390. uptake of docosanoic acid by cells by diffusion
   behenate [extracellular space] <=> behenate [cytoplasm]

391. transport of glutaryl-CoA(5-) from mitochondria into cytosol
   glutaryl-CoA(5-) [mitochondrion] <=> glutaryl-CoA(5-) [cytoplasm]
   Genes: HGNC:2690

392. transport of (S)-3-Hydroxydecanoyl-CoA from mitochondria into the cytosol
   (S)-3-hydroxydecanoyl-CoA(4-) [mitochondrion] <=> (S)-3-hydroxydecanoyl-CoA(4-) [cytoplasm]
   Genes: HGNC:2690

393. transport of Isovaleryl-CoA from mitochondria into cytosol
   isovaleryl-CoA(4-) [mitochondrion] => isovaleryl-CoA(4-) [cytoplasm]
   Genes: HGNC:2690

394. transport of myristoyl carnitine into extra cellular space
   O-tetradecanoyl-L-carnitine [cytoplasm] => O-tetradecanoyl-L-carnitine [extracellular space]

395. Palmitate:CoA ligase (AMP-forming) Fatty acid metabolism EC:6.2.1.3
   ATP(4-) + coenzyme A(4-) + palmitate => AMP(2-) + palmitoyl-CoA(4-) + diphosphate(3-)  (endoplasmic reticulum)
   Genes: HGNC:10996 or HGNC:16496 or HGNC:16526 or HGNC:24174 or HGNC:3569 or HGNC:3570 or HGNC:3571

396. EC:6.2.1.3
   ATP(4-) + coenzyme A(4-) + palmitoleate <=> palmitoleoyl-CoA(4-) + AMP(2-) + diphosphate(3-)  (endoplasmic reticulum)
   Genes: HGNC:10996 or HGNC:16496 or HGNC:16526 or HGNC:24174 or HGNC:3569 or HGNC:3570 or HGNC:3571

397. Palmitoyl-CoA:L-carnitine O-palmitoyltransferase Fatty acid metabolism EC:2.3.1.21
   palmitoleoyl-CoA(4-) + (R)-carnitine <=> coenzyme A(4-) + O-palmitoleoylcarnitine  (endoplasmic reticulum)

398. Palmitoyl-CoA:L-carnitine O-palmitoyltransferase Fatty acid metabolism EC:2.3.1.21
   coenzyme A(4-) + O-palmitoyl-L-carnitine => (R)-carnitine + palmitoyl-CoA(4-)  (endoplasmic reticulum)

399. Palmitoyl-CoA:L-carnitine O-palmitoyltransferase Fatty acid metabolism EC:2.3.1.21
   (R)-carnitine + linoleoyl-CoA <=> coenzyme A(4-) + O-linoelaidylcarnitine  (endoplasmic reticulum)

400. Palmitoyl-CoA:L-carnitine O-palmitoyltransferase Fatty acid metabolism EC:2.3.1.21
   arachidonoyl-CoA(4-) + (R)-carnitine <=> C20:4 carnitine + coenzyme A(4-)  (endoplasmic reticulum)

401. EC:6.2.1.3
   ATP(4-) + coenzyme A(4-) + palmitoleate => AMP(2-) + (E)-hexadec-2-enoyl-CoA(4-) + diphosphate(3-)  (endoplasmic reticulum)
   Genes: HGNC:10996 or HGNC:16496 or HGNC:16526 or HGNC:24174 or HGNC:3569 or HGNC:3570 or HGNC:3571

402. RE3114
   ATP(4-) + coenzyme A(4-) + alpha-linolenate <=> AMP(2-) + alpha-linolenoyl-CoA + diphosphate(3-)  (endoplasmic reticulum)
   Genes: HGNC:10996 or HGNC:16496 or HGNC:16526 or HGNC:3569 or HGNC:3570 or HGNC:3571

403. RE3132
   ATP(4-) + coenzyme A(4-) + all-cis-5,8,11,14,17-icosapentaenoate <=> AMP(2-) + diphosphate(3-) + (5Z,8Z,11Z,14Z,17Z)-icosapentaenoyl-CoA(4-)  (endoplasmic reticulum)
   Genes: HGNC:10996 or HGNC:16496 or HGNC:16526 or HGNC:3569 or HGNC:3570 or HGNC:3571

404. RE3146
   ATP(4-) + coenzyme A(4-) + (6Z,9Z,12Z,15Z,18Z,21Z)-tetracosahexaenoate <=> AMP(2-) + diphosphate(3-) + (6Z,9Z,12Z,15Z,18Z,21Z)-tetracosahexaenoyl-CoA(4-)  (endoplasmic reticulum)
   Genes: HGNC:10996 or HGNC:16496 or HGNC:16526 or HGNC:3569 or HGNC:3570 or HGNC:3571

405. RE3160
   ATP(4-) + coenzyme A(4-) + (6Z,9Z,12Z,15Z,18Z)-tetracosapentaenoate <=> AMP(2-) + diphosphate(3-) + (6Z,9Z,12Z,15Z,18Z)-tetracosapentaenoyl-CoA(4-)  (endoplasmic reticulum)
   Genes: HGNC:10996 or HGNC:16496 or HGNC:16526 or HGNC:3569 or HGNC:3570 or HGNC:3571

406. EC:6.2.1.3
   ATP(4-) + coenzyme A(4-) + stearate => AMP(2-) + diphosphate(3-) + stearoyl-CoA(4-)  (endoplasmic reticulum)
   Genes: HGNC:10996 or HGNC:16496 or HGNC:16526 or HGNC:24174 or HGNC:3569 or HGNC:3570 or HGNC:3571

407. EC:6.2.1.3
   ATP(4-) + coenzyme A(4-) + oleate => AMP(2-) + oleoyl-CoA(4-) + diphosphate(3-)  (endoplasmic reticulum)
   Genes: HGNC:10996 or HGNC:16496 or HGNC:16526 or HGNC:24174 or HGNC:3569 or HGNC:3570 or HGNC:3571

408. EC:6.2.1.3
   ATP(4-) + coenzyme A(4-) + linoleate => AMP(2-) + linoleoyl-CoA + diphosphate(3-)  (endoplasmic reticulum)
   Genes: HGNC:10996 or HGNC:16496 or HGNC:16526 or HGNC:24174 or HGNC:3569 or HGNC:3570 or HGNC:3571

409. EC:6.2.1.3
   ATP(4-) + coenzyme A(4-) + alpha-linolenate => AMP(2-) + gamma-linolenoyl-CoA(4-) + diphosphate(3-)  (endoplasmic reticulum)
   Genes: HGNC:10996 or HGNC:16496 or HGNC:16526 or HGNC:24174 or HGNC:3569 or HGNC:3570 or HGNC:3571

410. EC:6.2.1.3
   ATP(4-) + coenzyme A(4-) + gamma-linolenate => AMP(2-) + gamma-linolenoyl-CoA(4-) + diphosphate(3-)  (endoplasmic reticulum)
   Genes: HGNC:10996 or HGNC:16496 or HGNC:16526 or HGNC:24174 or HGNC:3569 or HGNC:3570 or HGNC:3571

411. EC:6.2.1.3, EC 6.2.1.15
   arachidonate + ATP(4-) + coenzyme A(4-) => AMP(2-) + arachidonoyl-CoA(4-) + diphosphate(3-)  (endoplasmic reticulum)
   Genes: HGNC:10996 or HGNC:16496 or HGNC:16526 or HGNC:24174 or HGNC:3569 or HGNC:3570 or HGNC:3571

412. fatty acid activation(C16DC)er
   ATP(4-) + coenzyme A(4-) + hexadecanedioic acid => AMP(2-) + 2 H+ + hexadecanedioylcoa + diphosphate(3-)  (endoplasmic reticulum)
   Genes: HGNC:16526

413. transport of hexadecanedioyl coa
   hexadecanedioylcoa [endoplasmic reticulum] <=> hexadecanedioylcoa [cytoplasm]
   Genes: HGNC:2690

414. transport of hexadecanedioyl coa
   hexadecanedioylcoa [endoplasmic reticulum] => hexadecanedioylcoa [peroxisome]
   Genes: HGNC:2690

415. fatty acid beta oxidation(C16:2-->C16:2OH)m
   FAD + H2O + trans7,10-hexadecadienoylcoa => 3-hydroxy trans7,10-hexadecadienoylcoa + FADH2(2-)  (mitochondrion)
   Genes: HGNC:4801 and HGNC:92

416. transport of 3-hydroxy trans7,10-hexadecadienoylcoa from mitochondria into cytosol
   3-hydroxy trans7,10-hexadecadienoylcoa [mitochondrion] <=> 3-hydroxy trans7,10-hexadecadienoylcoa [cytoplasm]
   Genes: HGNC:2690

417. fatty acid beta oxidation trans(C16:2-->C14:2)m
   coenzyme A(4-) + FAD + H2O + NAD(1-) + trans7,10-hexadecadienoylcoa => acetyl-CoA(4-) + FADH2(2-) + H+ + NADH(2-) + (3E,5Z)-tetradecadienoyl-CoA(4-)  (mitochondrion)
   Genes: HGNC:4801 and HGNC:4803 and HGNC:92

418. fatty acid beta oxidation trans(C18:2-->C16:2)m
   coenzyme A(4-) + FAD + H2O + linoelaidyl coenzyme A + NAD(1-) => acetyl-CoA(4-) + FADH2(2-) + H+ + NADH(2-) + trans7,10-hexadecadienoylcoa  (mitochondrion)
   Genes: HGNC:4801 and HGNC:4803 and HGNC:92

419. Beta oxidation of fatty acid
   C10:1 fatty acyl-coa, derived from C18:2 + coenzyme A(4-) + FAD + H2O + NAD(1-) + NADPH(4-) => acetyl-CoA(4-) + FADH2(2-) + NADH(2-) + NADP(3-) + octanoyl-CoA(4-)  (mitochondrion)
   Genes: (HGNC:14601 and HGNC:2753 and HGNC:4801 and HGNC:4803 and HGNC:88) or (HGNC:14601 and HGNC:2753 and HGNC:4801 and HGNC:4803 and HGNC:89) or (HGNC:14601 and HGNC:2753 and HGNC:4801 and HGNC:4803 and HGNC:92) or (HGNC:2703 and HGNC:2753 and HGNC:4801 and HGNC:4803 and HGNC:88) or (HGNC:2703 and HGNC:2753 and HGNC:4801 and HGNC:4803 and HGNC:89) or (HGNC:2703 and HGNC:2753 and HGNC:4801 and HGNC:4803 and HGNC:92)

420. Beta oxidation of long chain fatty acid (odd chain)
   undecanoyl-CoA(4-) + coenzyme A(4-) + FAD + H2O + NAD(1-) => acetyl-CoA(4-) + nonanoyl-CoA(4-) + FADH2(2-) + H+ + NADH(2-)  (mitochondrion)
   Genes: (HGNC:4801 and HGNC:4803 and HGNC:88) or (HGNC:4801 and HGNC:4803 and HGNC:89) or (HGNC:4801 and HGNC:4803 and HGNC:92)

421. Beta oxidation of long chain fatty acid (odd chain)
   nonanoyl-CoA(4-) + coenzyme A(4-) + FAD + H2O + NAD(1-) => acetyl-CoA(4-) + heptanoyl-CoA(4-) + FADH2(2-) + H+ + NADH(2-)  (mitochondrion)
   Genes: (HGNC:4801 and HGNC:4803 and HGNC:88) or (HGNC:4801 and HGNC:4803 and HGNC:89) or (HGNC:4801 and HGNC:4803 and HGNC:92)

422. Beta oxidation of long chain fatty acid (odd chain)
   heptanoyl-CoA(4-) + coenzyme A(4-) + FAD + H2O + NAD(1-) => acetyl-CoA(4-) + pentanoyl-CoA(4-) + FADH2(2-) + H+ + NADH(2-)  (mitochondrion)
   Genes: (HGNC:4801 and HGNC:4803 and HGNC:88) or (HGNC:4801 and HGNC:4803 and HGNC:89) or (HGNC:4801 and HGNC:4803 and HGNC:90) or (HGNC:4801 and HGNC:4803 and HGNC:91)

423. Beta oxidation of long chain fatty acid (odd chain)
   pentanoyl-CoA(4-) + coenzyme A(4-) + FAD + H2O + NAD(1-) => acetyl-CoA(4-) + FADH2(2-) + H+ + NADH(2-) + propionyl-CoA(4-)  (mitochondrion)
   Genes: (HGNC:4801 and HGNC:4803 and HGNC:88) or (HGNC:4801 and HGNC:4803 and HGNC:89) or (HGNC:4801 and HGNC:4803 and HGNC:90) or (HGNC:4801 and HGNC:4803 and HGNC:91)

424. Beta oxidation fatty acid
   C12:1 fatty acyl-coa, derived from C18:1 + coenzyme A(4-) + H2O + NAD(1-) => acetyl-CoA(4-) + decanoyl-CoA(4-) + H+ + NADH(2-)  (mitochondrion)
   Genes: (HGNC:14601 and HGNC:4801 and HGNC:4803) or (HGNC:2703 and HGNC:4801 and HGNC:4803)

425. Beta oxidation of fatty acid
   C12:2 fatty acyl-coa, derived from C18:2 + coenzyme A(4-) + H2O + NAD(1-) => acetyl-CoA(4-) + C10:1 fatty acyl-coa, derived from C18:2 + H+ + NADH(2-)  (mitochondrion)
   Genes: (HGNC:14601 and HGNC:4801 and HGNC:4803) or (HGNC:2703 and HGNC:4801 and HGNC:4803)

426. Beta oxidation of long chain fatty acid (odd chain)
   tridecanoyl-CoA(4-) + coenzyme A(4-) + FAD + H2O + NAD(1-) => acetyl-CoA(4-) + undecanoyl-CoA(4-) + FADH2(2-) + H+ + NADH(2-)  (mitochondrion)
   Genes: (HGNC:21497 and HGNC:4801 and HGNC:4803) or (HGNC:4801 and HGNC:4803 and HGNC:88) or (HGNC:4801 and HGNC:4803 and HGNC:89) or (HGNC:4801 and HGNC:4803 and HGNC:92)

427. Beta oxidation fatty acid
   C14:1 fatty acyl-coa, derived from C18:1 + coenzyme A(4-) + FAD + H2O + NAD(1-) => acetyl-CoA(4-) + C12:1 fatty acyl-coa, derived from C18:1 + FADH2(2-) + H+ + NADH(2-)  (mitochondrion)
   Genes: (HGNC:21497 and HGNC:4801 and HGNC:4803) or (HGNC:4801 and HGNC:4803 and HGNC:88) or (HGNC:4801 and HGNC:4803 and HGNC:89) or (HGNC:4801 and HGNC:4803 and HGNC:92)

428. Beta oxidation of fatty acid
   C14:2 fatty acyl-coa, derived from C18:2 + coenzyme A(4-) + FAD + H2O + NAD(1-) => acetyl-CoA(4-) + C12:2 fatty acyl-coa, derived from C18:2 + FADH2(2-) + H+ + NADH(2-)  (mitochondrion)
   Genes: (HGNC:21497 and HGNC:4801 and HGNC:4803) or (HGNC:4801 and HGNC:4803 and HGNC:88) or (HGNC:4801 and HGNC:4803 and HGNC:89) or (HGNC:4801 and HGNC:4803 and HGNC:92)

429. Beta oxidation of long chain fatty acid (odd chain)
   coenzyme A(4-) + FAD + H2O + NAD(1-) + pentadecanoyl Coenzyme A => acetyl-CoA(4-) + tridecanoyl-CoA(4-) + FADH2(2-) + H+ + NADH(2-)  (mitochondrion)
   Genes: (HGNC:21497 and HGNC:4801 and HGNC:4803) or (HGNC:4801 and HGNC:4803 and HGNC:88) or (HGNC:4801 and HGNC:4803 and HGNC:89) or (HGNC:4801 and HGNC:4803 and HGNC:92)

430. Beta oxidation fatty acid
   C16:1 fatty acyl-coa, derived from C18:1 + coenzyme A(4-) + FAD + H2O + NAD(1-) => acetyl-CoA(4-) + C14:1 fatty acyl-coa, derived from C18:1 + FADH2(2-) + H+ + NADH(2-)  (mitochondrion)
   Genes: (HGNC:21497 and HGNC:4801 and HGNC:4803) or (HGNC:4801 and HGNC:4803 and HGNC:88) or (HGNC:4801 and HGNC:4803 and HGNC:89) or (HGNC:4801 and HGNC:4803 and HGNC:92)

431. Beta oxidation of fatty acid
   C16:2 fatty acyl-coa, derived from C18:2 + coenzyme A(4-) + FAD + H2O + NAD(1-) => acetyl-CoA(4-) + C14:2 fatty acyl-coa, derived from C18:2 + FADH2(2-) + H+ + NADH(2-)  (mitochondrion)
   Genes: (HGNC:21497 and HGNC:4801 and HGNC:4803) or (HGNC:4801 and HGNC:4803 and HGNC:88) or (HGNC:4801 and HGNC:4803 and HGNC:89) or (HGNC:4801 and HGNC:4803 and HGNC:92)

432. Beta oxidation of fatty acid
   C16:2 fatty acyl-coa, derived from C18:2 + coenzyme A(4-) + FAD + H2O + NAD(1-) => acetyl-CoA(4-) + C14:2 fatty acyl-coa, derived from C18:3 + FADH2(2-) + H+ + NADH(2-)  (mitochondrion)
   Genes: (HGNC:21497 and HGNC:4801 and HGNC:4803) or (HGNC:4801 and HGNC:4803 and HGNC:88) or (HGNC:4801 and HGNC:4803 and HGNC:89) or (HGNC:4801 and HGNC:4803 and HGNC:92)

433. Beta oxidation of fatty acid
   C16:3 fatty acyl-coa, derived from C18:3 + coenzyme A(4-) + FAD + H2O + NAD(1-) => acetyl-CoA(4-) + C14:3 fatty acyl-coa, derived from C18:3 + FADH2(2-) + H+ + NADH(2-)  (mitochondrion)
   Genes: (HGNC:21497 and HGNC:4801 and HGNC:4803) or (HGNC:4801 and HGNC:4803 and HGNC:88) or (HGNC:4801 and HGNC:4803 and HGNC:89) or (HGNC:4801 and HGNC:4803 and HGNC:92)

434. Beta oxidation of long chain fatty acid (odd chain)
   coenzyme A(4-) + FAD + H2O + heptadecanoyl coa + NAD(1-) => acetyl-CoA(4-) + FADH2(2-) + H+ + NADH(2-) + pentadecanoyl Coenzyme A  (mitochondrion)
   Genes: (HGNC:21497 and HGNC:4801 and HGNC:4803) or (HGNC:4801 and HGNC:4803 and HGNC:88) or (HGNC:4801 and HGNC:4803 and HGNC:89) or (HGNC:4801 and HGNC:4803 and HGNC:92)

435. Beta oxidation fatty acid
   coenzyme A(4-) + FAD + H2O + NAD(1-) + trans-2-octadecenoyl-CoA => acetyl-CoA(4-) + C16:1 fatty acyl-coa, derived from C18:1 + FADH2(2-) + H+ + NADH(2-)  (mitochondrion)
   Genes: (HGNC:21497 and HGNC:4801 and HGNC:4803) or (HGNC:4801 and HGNC:4803 and HGNC:88) or (HGNC:4801 and HGNC:4803 and HGNC:89) or (HGNC:4801 and HGNC:4803 and HGNC:92)

436. Beta oxidation of fatty acid
   coenzyme A(4-) + FAD + H2O + linoelaidyl coenzyme A + NAD(1-) => acetyl-CoA(4-) + C16:2 fatty acyl-coa, derived from C18:2 + FADH2(2-) + H+ + NADH(2-)  (mitochondrion)
   Genes: (HGNC:21497 and HGNC:4801 and HGNC:4803) or (HGNC:4801 and HGNC:4803 and HGNC:88) or (HGNC:4801 and HGNC:4803 and HGNC:89) or (HGNC:4801 and HGNC:4803 and HGNC:92)

437. Beta oxidation of fatty acid
   coenzyme A(4-) + FAD + H2O + linoleoyl-CoA + NAD(1-) => acetyl-CoA(4-) + C16:2 fatty acyl-coa, derived from C18:2 + FADH2(2-) + H+ + NADH(2-)  (mitochondrion)
   Genes: (HGNC:21497 and HGNC:4801 and HGNC:4803) or (HGNC:4801 and HGNC:4803 and HGNC:88) or (HGNC:4801 and HGNC:4803 and HGNC:89) or (HGNC:4801 and HGNC:4803 and HGNC:92)

438. Beta oxidation of fatty acid
   coenzyme A(4-) + FAD + H2O + alpha-linolenoyl-CoA + NAD(1-) => acetyl-CoA(4-) + C16:3 fatty acyl-coa, derived from C18:3 + FADH2(2-) + H+ + NADH(2-)  (mitochondrion)
   Genes: (HGNC:21497 and HGNC:4801 and HGNC:4803) or (HGNC:4801 and HGNC:4803 and HGNC:88) or (HGNC:4801 and HGNC:4803 and HGNC:89) or (HGNC:4801 and HGNC:4803 and HGNC:92)

439. Beta oxidation of long chain fatty acid
   coenzyme A(4-) + docosa-4,7,10,13,16-pentaenoyl coenzyme A + FAD + H2O + NAD(1-) + NADPH(4-) => acetyl-CoA(4-) + arachidonoyl-CoA(4-) + FADH2(2-) + NADH(2-) + NADP(3-)  (mitochondrion)
   Genes: (HGNC:14601 and HGNC:21497 and HGNC:2753 and HGNC:4801 and HGNC:4803) or (HGNC:14601 and HGNC:2753 and HGNC:30211 and HGNC:4801 and HGNC:4803) or (HGNC:14601 and HGNC:2753 and HGNC:4801 and HGNC:4803 and HGNC:88) or (HGNC:14601 and HGNC:2753 and HGNC:4801 and HGNC:4803 and HGNC:92) or (HGNC:21497 and HGNC:2703 and HGNC:2753 and HGNC:4801 and HGNC:4803) or (HGNC:2703 and HGNC:2753 and HGNC:30211 and HGNC:4801 and HGNC:4803) or (HGNC:2703 and HGNC:2753 and HGNC:4801 and HGNC:4803 and HGNC:88) or (HGNC:2703 and HGNC:2753 and HGNC:4801 and HGNC:4803 and HGNC:92)

Subsystem: Fatty acid oxidation